Lactobacillus casei LOCK919 (Tjmoutinho/Lactobacillus): Valine, leucine and isoleucine degradation
Organism: Lacticaseibacillus casei LOCK919
13 reactions and 5 genes.
The model file names no subsystems; reactions are grouped by the subsystem or pathway that their identifiers have in BiGG, VMH, KEGG or MetaCyc, so a group may be only a fragment of its pathway.

reaction | equation | compartment | EC | gene rule | PMID
2-methylpropanoyl-CoA:enzyme N6-(dihydrolipoyl)lysine S-(2-methylpropanoyl)transferase | Dihydrolipoamide + Isobutyryl-CoA ⇌ CoA + S-(2-Methylpropionyl)-dihydrolipoamide | cytosol | 2.3.1.168 | 1318635_._3_._peg_._1574 | -
rxn07431 | Lipoamide + 2-Methyl-1-hydroxypropyl-TPP ⇌ TPP + S-(2-Methylpropionyl)-dihydrolipoamide | cytosol | 1.2.4.4 | 1318635_._3_._peg_._1575 and 1318635_._3_._peg_._1576 | -
rxn07434 | TPP + H+ + 3MOP → CO2 + 2-Methyl-1-hydroxybutyl-TPP | cytosol | 1.2.4.4 | 1318635_._3_._peg_._1575 and 1318635_._3_._peg_._1576 | -
rxn07435 | Lipoamide + 2-Methyl-1-hydroxybutyl-TPP ⇌ TPP + S-(2-Methylbutanoyl)-dihydrolipoamide-E | cytosol | 1.2.4.4 | 1318635_._3_._peg_._1575 and 1318635_._3_._peg_._1576 | -
rxn07433 | Lipoamide + 3-Methyl-1-hydroxybutyl-TPP ⇌ TPP + S-(3-Methylbutanoyl)-dihydrolipoamide-E | cytosol | 1.2.4.4 | 1318635_._3_._peg_._1575 and 1318635_._3_._peg_._1576 | -
rxn07430 | TPP + H+ + 3-Methyl-2-oxobutanoate → CO2 + 2-Methyl-1-hydroxypropyl-TPP | cytosol | 1.2.4.4 | 1318635_._3_._peg_._1575 and 1318635_._3_._peg_._1576 | -
rxn07432 | TPP + H+ + 4MOP → CO2 + 3-Methyl-1-hydroxybutyl-TPP | cytosol | 1.2.4.4 | 1318635_._3_._peg_._1575 and 1318635_._3_._peg_._1576 | -
3-methylbutanoyl-CoA:enzyme N6-(dihydrolipoyl)lysine S-(3-methylbutanoyl)transferase | Dihydrolipoamide + Isovaleryl-CoA ⇌ CoA + S-(3-Methylbutanoyl)-dihydrolipoamide-E | cytosol | 2.3.1.168 | 1318635_._3_._peg_._1574 | -
(S)-2-methylbutanoyl-CoA:enzyme N6-(dihydrolipoyl)lysine S-(2-methylbutanoyl)transferase | Dihydrolipoamide + 2-Methylbutyryl-CoA ⇌ CoA + S-(2-Methylbutanoyl)-dihydrolipoamide-E | cytosol | 2.3.1.168 | 1318635_._3_._peg_._1574 | -
L-Isoleucine:2-oxoglutarate aminotransferase | 2-Oxoglutarate + L-Isoleucine ⇌ L-Glutamate + 3MOP | cytosol | 2.6.1.42 | 1318635_._3_._peg_._2146 | -
L-Valine:2-oxoglutarate aminotransferase | 2-Oxoglutarate + L-Valine ⇌ L-Glutamate + 3-Methyl-2-oxobutanoate | cytosol | 2.6.1.42, 2.6.1.6 | 1318635_._3_._peg_._2146 | -
L-Leucine:2-oxoglutarate aminotransferase | 2-Oxoglutarate + L-Leucine ⇌ L-Glutamate + 4MOP | cytosol | 2.6.1.42, 2.6.1.6, 2.6.1.67 | 1318635_._3_._peg_._2146 | -
acetyl-CoA:propanoyl-CoA 2-C-acetyltransferase | Acetyl-CoA + Propionyl-CoA ⇌ CoA + 2-Methylacetoacetyl-CoA | cytosol | 2.3.1.16, 2.3.1.9 | 1318635_._3_._peg_._1911 | -